Monoterpenoid biosynthesis in Listeria monocytogenes serotype 4b str. 02-1103
Subsystem of 1196171.3 (emmamglass/PATHGENN), a genome-scale metabolic model of Listeria monocytogenes serotype 4b str. 02-1103. It holds 3 reactions and 1 gene.
The model file names no subsystems; reactions are grouped by the subsystem or pathway that their identifiers have in BiGG, VMH, KEGG or MetaCyc, so a group may be only a fragment of its pathway.

reaction | equation | compartment | EC | gene rule | PMID
(-)-Limonene,NADPH:oxygen oxidoreductase (6-hydroxylating) | Limonene + NADPH + O2 + H+ → (-)-trans-Carveol + H2O + NADP | cytosol | 1.14.13.48 | ag:AAC25032 | -
Carveol Dehydrogenase | NADP + (-)-trans-Carveol ⇌ Carvol + NADPH + H+ | cytosol | 1.1.1.243 | ag:AAC25032 | -
(-)-Limonene,NADPH:oxygen oxidoreductase (7-hydroxylating) | NADPH + O2 + H+ + Limonene → Perillyl alcohol + H2O + NADP | cytosol | 1.14.13.49 | ag:AAC25032 | -